A KEGG organism pathway
Organism: Enterococcus faecium T110 (Prokaryotes > Bacteria > Bacilli > Enterococcus)
Derived from the reference map by orthology, which does not show that the pathway is active here.

## Reaction sequence 1
1. D-Glucose 1-phosphate <=> dTDP-glucose. dTTP + D-Glucose 1-phosphate <=> Diphosphate + dTDP-glucose (R02328, EC 2.7.7.24). Catalysed by glucose-1-phosphate thymidylyltransferase: M395_09245.
2. dTDP-glucose <=> dTDP-4-oxo-6-deoxy-D-glucose. dTDP-glucose <=> dTDP-4-oxo-6-deoxy-D-glucose + H2O (R06513, EC 4.2.1.46). Catalysed by dTDP-glucose 4,6-dehydratase: M395_09235.
3. dTDP-4-oxo-6-deoxy-D-glucose <=> dTDP-4-dehydro-beta-L-rhamnose (R06514, EC 5.1.3.13). Catalysed by dTDP-4-dehydrorhamnose 3,5-epimerase: M395_09240.
4. dTDP-4-dehydro-beta-L-rhamnose <=> dTDP-L-rhamnose. dTDP-L-rhamnose + NADP+ <=> dTDP-4-dehydro-beta-L-rhamnose + NADPH + H+ (R02777, EC 1.1.1.133). Catalysed by dTDP-4-dehydrorhamnose reductase: M395_09230.

## Reaction sequence 2
1. Dimethylallyl diphosphate + Isopentenyl diphosphate <=> Geranyl diphosphate. Dimethylallyl diphosphate + Isopentenyl diphosphate <=> Diphosphate + Geranyl diphosphate (R01658, EC 2.5.1.1). Catalysed by geranylgeranyl diphosphate synthase, type II: M395_09490.
2. Geranyl diphosphate + Isopentenyl diphosphate <=> trans,trans-Farnesyl diphosphate. Geranyl diphosphate + Isopentenyl diphosphate <=> Diphosphate + trans,trans-Farnesyl diphosphate (R02003, EC 2.5.1.10). Catalysed by geranylgeranyl diphosphate synthase, type II: M395_09490.
3. trans,trans-Farnesyl diphosphate + Isopentenyl diphosphate <=> Geranylgeranyl diphosphate. trans,trans-Farnesyl diphosphate + Isopentenyl diphosphate <=> Diphosphate + Geranylgeranyl diphosphate (R02061, EC 2.5.1.29). Catalysed by geranylgeranyl diphosphate synthase, type II: M395_09490.

## Reaction sequence 3
1. L-Serine <=> O-Acetyl-L-serine. L-Serine + Acetyl-CoA <=> O-Acetyl-L-serine + CoA (R00586, EC 2.3.1.30). Catalysed by serine O-acetyltransferase: M395_12465.
2. O-Acetyl-L-serine + Hydrogen sulfide <=> L-Cysteine. O-Acetyl-L-serine + Hydrogen sulfide <=> L-Cysteine + Acetate (R00897, EC 2.5.1.47). Catalysed by cysteine synthase: M395_02235, M395_08050.

## Reaction sequence 4 (genes listed for only part of it)
1. L-Aspartate <=> 4-Phospho-L-aspartate. ATP + L-Aspartate <=> ADP + 4-Phospho-L-aspartate (R00480, EC 2.7.2.4). Catalysed by aspartate kinase: M395_02285.
2. 4-Phospho-L-aspartate <=> L-Aspartate 4-semialdehyde. L-Aspartate 4-semialdehyde + Orthophosphate + NADP+ <=> 4-Phospho-L-aspartate + NADPH + H+ (R02291, EC 1.2.1.11). Catalysed by aspartate-semialdehyde dehydrogenase: M395_02280.
3. L-Aspartate 4-semialdehyde <=> (2S,4S)-4-Hydroxy-2,3,4,5-tetrahydrodipicolinate. L-Aspartate 4-semialdehyde + Pyruvate <=> (2S,4S)-4-Hydroxy-2,3,4,5-tetrahydrodipicolinate + H2O (R10147, EC 4.3.3.7). Catalysed by 4-hydroxy-tetrahydrodipicolinate synthase: M395_02265.
4. (2S,4S)-4-Hydroxy-2,3,4,5-tetrahydrodipicolinate <=> 2,3,4,5-Tetrahydrodipicolinate. 2,3,4,5-Tetrahydrodipicolinate + NAD+ + H2O <=> (2S,4S)-4-Hydroxy-2,3,4,5-tetrahydrodipicolinate + NADH + H+ (R04198, EC 1.17.1.8). Catalysed by 4-hydroxy-tetrahydrodipicolinate reductase: M395_02270. Alternatively: 2,3,4,5-Tetrahydrodipicolinate + NADP+ + H2O <=> (2S,4S)-4-Hydroxy-2,3,4,5-tetrahydrodipicolinate + NADPH + H+ (R04199, EC 1.17.1.8). Catalysed by 4-hydroxy-tetrahydrodipicolinate reductase: M395_02270.
5. 2,3,4,5-Tetrahydrodipicolinate <=> LL-2,6-Diaminoheptanedioate. Reaction R07613. No gene is listed for this step.
6. LL-2,6-Diaminoheptanedioate <=> meso-2,6-Diaminoheptanedioate (R02735, EC 5.1.1.7). Catalysed by diaminopimelate epimerase: M395_02260.
7. meso-2,6-Diaminoheptanedioate <=> L-Lysine. meso-2,6-Diaminoheptanedioate <=> L-Lysine + CO2 (R00451, EC 4.1.1.20). Catalysed by diaminopimelate decarboxylase: M395_02255.

## Reaction sequence 5 (genes listed for only part of it)
1. Phosphoenolpyruvate + D-Erythrose 4-phosphate <=> 2-Dehydro-3-deoxy-D-arabino-heptonate 7-phosphate. Phosphoenolpyruvate + D-Erythrose 4-phosphate + H2O <=> 2-Dehydro-3-deoxy-D-arabino-heptonate 7-phosphate + Orthophosphate (R01826, EC 2.5.1.54). Catalysed by 3-deoxy-7-phosphoheptulonate synthase: M395_06005.
2. 2-Dehydro-3-deoxy-D-arabino-heptonate 7-phosphate <=> 3-Dehydroquinate. 2-Dehydro-3-deoxy-D-arabino-heptonate 7-phosphate <=> 3-Dehydroquinate + Orthophosphate (R03083, EC 4.2.3.4). Catalysed by 3-dehydroquinate synthase: M395_06010.
3. 3-Dehydroquinate <=> 3-Dehydroshikimate. 3-Dehydroquinate <=> 3-Dehydroshikimate + H2O (R03084, EC 4.2.1.10). Catalysed by 3-dehydroquinate dehydratase I: M395_05110.
4. 3-Dehydroshikimate <=> Shikimate. Reaction R02413. No gene is listed for this step.
5. Shikimate <=> Shikimate 3-phosphate. ATP + Shikimate <=> ADP + Shikimate 3-phosphate (R02412, EC 2.7.1.71). Catalysed by shikimate kinase: M395_06030.
6. Shikimate 3-phosphate <=> 5-O-(1-Carboxyvinyl)-3-phosphoshikimate. Phosphoenolpyruvate + Shikimate 3-phosphate <=> Orthophosphate + 5-O-(1-Carboxyvinyl)-3-phosphoshikimate (R03460, EC 2.5.1.19). Catalysed by 3-phosphoshikimate 1-carboxyvinyltransferase: M395_06025.
7. 5-O-(1-Carboxyvinyl)-3-phosphoshikimate <=> Chorismate. 5-O-(1-Carboxyvinyl)-3-phosphoshikimate <=> Chorismate + Orthophosphate (R01714, EC 4.2.3.5). Catalysed by chorismate synthase: M395_06015.

## Reaction sequence 6 (genes listed for only part of it)
1. Acetyl-CoA <=> Acetoacetyl-CoA. Reaction R00238. No gene is listed for this step.
2. Acetoacetyl-CoA + Acetyl-CoA <=> (S)-3-Hydroxy-3-methylglutaryl-CoA. (S)-3-Hydroxy-3-methylglutaryl-CoA + CoA <=> Acetyl-CoA + H2O + Acetoacetyl-CoA (R01978, EC 2.3.3.10). Catalysed by hydroxymethylglutaryl-CoA synthase: M395_06885.
3. (S)-3-Hydroxy-3-methylglutaryl-CoA <=> (R)-Mevalonate. Reaction R02082. No gene is listed for this step.
4. (R)-Mevalonate <=> (R)-5-Phosphomevalonate. ATP + (R)-Mevalonate <=> ADP + (R)-5-Phosphomevalonate (R02245, EC 2.7.1.36). Catalysed by mevalonate kinase: M395_01230.
5. (R)-5-Phosphomevalonate <=> (R)-5-Diphosphomevalonate. ATP + (R)-5-Phosphomevalonate <=> ADP + (R)-5-Diphosphomevalonate (R03245, EC 2.7.4.2). Catalysed by phosphomevalonate kinase: M395_01220.
6. (R)-5-Diphosphomevalonate <=> Isopentenyl diphosphate. ATP + (R)-5-Diphosphomevalonate <=> ADP + Orthophosphate + Isopentenyl diphosphate + CO2 (R01121, EC 4.1.1.33). Catalysed by diphosphomevalonate decarboxylase: M395_01225.
7. Isopentenyl diphosphate <=> Dimethylallyl diphosphate (R01123, EC 5.3.3.2). Catalysed by isopentenyl-diphosphate Delta-isomerase: M395_01215.

## Reaction sequence 7 (genes listed for only part of it)
1. D-Glyceraldehyde 3-phosphate + Pyruvate <=> 1-Deoxy-D-xylulose 5-phosphate. Pyruvate + D-Glyceraldehyde 3-phosphate <=> 1-Deoxy-D-xylulose 5-phosphate + CO2 (R05636, EC 2.2.1.7). Catalysed by 1-deoxy-D-xylulose-5-phosphate synthase: M395_08760.
2. 1-Deoxy-D-xylulose 5-phosphate <=> 2-C-Methyl-D-erythritol 4-phosphate. Reaction R05688. No gene is listed for this step.
3. 2-C-Methyl-D-erythritol 4-phosphate <=> 4-(Cytidine 5'-diphospho)-2-C-methyl-D-erythritol. 2-C-Methyl-D-erythritol 4-phosphate + CTP <=> 4-(Cytidine 5'-diphospho)-2-C-methyl-D-erythritol + Diphosphate (R05633, EC 2.7.7.60). Catalysed by 2-C-methyl-D-erythritol 4-phosphate cytidylyltransferase: M395_09180.
4. 4-(Cytidine 5'-diphospho)-2-C-methyl-D-erythritol <=> 2-Phospho-4-(cytidine 5'-diphospho)-2-C-methyl-D-erythritol. 4-(Cytidine 5'-diphospho)-2-C-methyl-D-erythritol + ATP <=> 2-Phospho-4-(cytidine 5'-diphospho)-2-C-methyl-D-erythritol + ADP (R05634, EC 2.7.1.148). Catalysed by 4-diphosphocytidyl-2-C-methyl-D-erythritol kinase: ipk (M395_12375).
5. 2-Phospho-4-(cytidine 5'-diphospho)-2-C-methyl-D-erythritol <=> 2-C-Methyl-D-erythritol 2,4-cyclodiphosphate. Reaction R05637. No gene is listed for this step.
6. 2-C-Methyl-D-erythritol 2,4-cyclodiphosphate <=> 1-Hydroxy-2-methyl-2-butenyl 4-diphosphate. Reaction R08689 or R10859. No gene is listed for this step.
7. 1-Hydroxy-2-methyl-2-butenyl 4-diphosphate <=> Isopentenyl diphosphate. Reaction R05884. No gene is listed for this step.
8. Isopentenyl diphosphate <=> Dimethylallyl diphosphate. Reaction R01123 (M395_01215), as in step 7 of reaction sequence 6.

## Reaction sequence 8 (genes listed for only part of it)
1. Ammonia <=> L-Glutamine. ATP + L-Glutamate + Ammonia <=> ADP + Orthophosphate + L-Glutamine (R00253, EC 6.3.1.2). Catalysed by glutamine synthetase: M395_10150.
2. L-Glutamine <=> Carbamoyl phosphate. 2 ATP + L-Glutamine + HCO3- + H2O <=> 2 ADP + Orthophosphate + L-Glutamate + Carbamoyl phosphate (R00575, EC 6.3.5.5). Catalysed by carbamoyl-phosphate synthase large subunit: M395_08240; carbamoyl-phosphate synthase small subunit: M395_08235.
3. Carbamoyl phosphate <=> L-Citrulline. Carbamoyl phosphate + L-Ornithine <=> Orthophosphate + L-Citrulline (R01398, EC 2.1.3.3). Catalysed by ornithine carbamoyltransferase: M395_05505.
4. L-Citrulline <=> N-(L-Arginino)succinate. Reaction R01954. No gene is listed for this step.
5. N-(L-Arginino)succinate <=> L-Arginine. Reaction R01086. No gene is listed for this step.
6. L-Arginine <=> CO2 + Ammonia. Reaction R13308. No gene is listed for this step.

## Further reactions
  (S)-3-Hydroxy-3-methylglutaryl-CoA <=> (R)-Mevalonate. (R)-Mevalonate + CoA + 2 NAD+ <=> (S)-3-Hydroxy-3-methylglutaryl-CoA + 2 NADH + 2 H+ (R02081, EC 1.1.1.88). Catalysed by hydroxymethylglutaryl-CoA reductase: M395_06890.
  Pyruvate <=> (S)-2-Acetolactate. (S)-2-Acetolactate + CO2 <=> 2 Pyruvate (R00226, EC 2.2.1.6). Catalysed by acetolactate synthase I/II/III large subunit: M395_05045.
  3-Methyl-2-oxobutanoic acid <=> L-Valine. L-Valine + 2-Oxoglutarate <=> 3-Methyl-2-oxobutanoic acid + L-Glutamate (R01214, EC 2.6.1.42). Catalysed by branched-chain amino acid aminotransferase: M395_07955.
  2-Oxobutanoate <=> (S)-2-Aceto-2-hydroxybutanoate. Pyruvate + 2-Oxobutanoate <=> (S)-2-Aceto-2-hydroxybutanoate + CO2 (R08648, EC 2.2.1.6). Catalysed by acetolactate synthase I/II/III large subunit: M395_05045.
  (S)-3-Methyl-2-oxopentanoic acid <=> L-Isoleucine. L-Isoleucine + 2-Oxoglutarate <=> (S)-3-Methyl-2-oxopentanoic acid + L-Glutamate (R02199, EC 2.6.1.42). Catalysed by branched-chain amino acid aminotransferase: M395_07955.
  Coproporphyrinogen III <=> Protoporphyrinogen IX. Coproporphyrinogen III + 2 S-Adenosyl-L-methionine <=> Protoporphyrinogen IX + 2 CO2 + 2 L-Methionine + 2 5'-Deoxyadenosine (R06895, EC 1.3.98.3). Catalysed by oxygen-independent coproporphyrinogen III oxidase: M395_05720.
  Glycine <=> L-Serine. 5,10-Methylenetetrahydrofolate + Glycine + H2O <=> Tetrahydrofolate + L-Serine (R00945, EC 2.1.2.1). Catalysed by glycine hydroxymethyltransferase: glyA (M395_10765).
  Glycine <=> Ammonia. Glycine + Tetrahydrofolate + NAD+ <=> 5,10-Methylenetetrahydrofolate + Ammonia + CO2 + NADH + H+ (R01221, EC 1.4.1.27). Catalysed by dihydrolipoyl dehydrogenase: M395_07625; glycine cleavage system H protein: M395_02730.
  Riboflavin <=> FMN. ATP + Riboflavin <=> ADP + FMN (R00549, EC 2.7.1.26). Catalysed by riboflavin kinase / FMN adenylyltransferase: M395_05625.
  FMN <=> FAD. ATP + FMN <=> Diphosphate + FAD (R00161, EC 2.7.7.2). Catalysed by riboflavin kinase / FMN adenylyltransferase: M395_05625.
  1,4-Dihydroxy-2-naphthoate + all-trans-Polyprenyl diphosphate <=> Demethylmenaquinol. all-trans-Polyprenyl diphosphate + 1,4-Dihydroxy-2-naphthoate <=> Demethylmenaquinol + Diphosphate + CO2 (R10757, EC 2.5.1.74). Catalysed by 1,4-dihydroxy-2-naphthoate polyprenyltransferase: M395_12970.
  D-Fructose 6-phosphate <=> D-Mannose 6-phosphate. D-Mannose 6-phosphate <=> D-Fructose 6-phosphate (R00772, EC 5.3.1.8). Catalysed by mannose-6-phosphate isomerase: M395_10885.
  Anthraniloyl-CoA <=> 2-Methylquinolin-4-ol. Anthraniloyl-CoA + 2 Malonyl-CoA <=> 2-Methylquinolin-4-ol + 3 CO2 + 3 CoA (R12049, EC 2.3.1.-). Catalysed by acyl carrier protein: M395_00485, M395_06510.
  L-Methionine <=> S-Adenosyl-L-methionine. Orthophosphate + Diphosphate + S-Adenosyl-L-methionine <=> ATP + L-Methionine + H2O (R00177, EC 2.5.1.6). Catalysed by S-adenosylmethionine synthetase: M395_12015.
  2-Dehydropantoate <=> (R)-Pantoate. (R)-Pantoate + NADP+ <=> 2-Dehydropantoate + NADPH + H+ (R02472, EC 1.1.1.169). Catalysed by 2-dehydropantoate 2-reductase: M395_03130.
  L-Glutamate + L-Cysteine => gamma-L-Glutamyl-L-cysteine. ATP + L-Glutamate + L-Cysteine <=> ADP + Orthophosphate + gamma-L-Glutamyl-L-cysteine (R00894, EC 6.3.2.2). Catalysed by glutamate---cysteine ligase: M395_00545.
  trans,trans-Farnesyl diphosphate <=> di-trans,poly-cis-Undecaprenyl diphosphate. trans,trans-Farnesyl diphosphate + 8 Isopentenyl diphosphate <=> di-trans,poly-cis-Undecaprenyl diphosphate + 8 Diphosphate (R06447, EC 2.5.1.31). Catalysed by undecaprenyl diphosphate synthase: M395_05555.
  Acyl-carrier protein + Malonyl-CoA <=> Malonyl-[acyl-carrier protein]. Malonyl-CoA + Acyl-carrier protein <=> CoA + Malonyl-[acyl-carrier protein] (R01626, EC 2.3.1.39). Catalysed by [acyl-carrier-protein] S-malonyltransferase: M395_06515.
  Acetyl-CoA <=> Malonyl-CoA. ATP + Acetyl-CoA + HCO3- <=> ADP + Orthophosphate + Malonyl-CoA (R00742, EC 6.4.1.2). Catalysed by acetyl-CoA carboxylase, biotin carboxylase subunit: M395_06540; acetyl-CoA carboxylase carboxyl transferase subunit alpha: M395_06550; acetyl-CoA carboxylase carboxyl transferase subunit beta: M395_06545; acetyl-CoA carboxylase biotin carboxyl carrier protein: M395_06530.
  cis-beta-D-Glucosyl-2-hydroxycinnamate <=> cis-2-Hydroxycinnamate. cis-beta-D-Glucosyl-2-hydroxycinnamate + H2O <=> cis-2-Hydroxycinnamate + D-Glucose (R04998, EC 3.2.1.21). Catalysed by beta-glucosidase: M395_03035, M395_04945.
  Malonyl-CoA <=> Dodecanoyl-[acyl-carrier protein]. Malonyl-CoA + Acetyl-CoA <=> Dodecanoyl-[acyl-carrier protein] (R11671). Catalysed by 3-oxoacyl-[acyl-carrier protein] reductase: M395_00685, M395_06520; enoyl-[acyl-carrier protein] reductase I: M395_07960; [acyl-carrier-protein] S-malonyltransferase: M395_06515.
  Oxaloacetate <=> Phosphoenolpyruvate. ATP + Oxaloacetate <=> ADP + Phosphoenolpyruvate + CO2 (R00341, EC 4.1.1.49). Catalysed by phosphoenolpyruvate carboxykinase (ATP): M395_02390.
  Phosphoenolpyruvate + Glycerone <=> Pyruvate + Glycerone phosphate (R01012, EC 2.7.1.121). Catalysed by phosphoenolpyruvate---glycerone phosphotransferase subunit DhaK: M395_01825.
  Pyruvate <=> Phosphoenolpyruvate. ATP + Pyruvate <=> ADP + Phosphoenolpyruvate (R00200, EC 2.7.1.40). Catalysed by pyruvate kinase: M395_06670.
  Pyruvate <=> Acetyl-CoA. Pyruvate + CoA + NAD+ <=> Acetyl-CoA + CO2 + NADH + H+ (R00209, EC 1.2.1.104). Catalysed by pyruvate dehydrogenase E1 component subunit alpha: M395_07610; pyruvate dehydrogenase E1 component subunit beta: M395_07615; dihydrolipoyl dehydrogenase: M395_07625; pyruvate dehydrogenase E2 component (dihydrolipoyllysine-residue acetyltransferase): M395_07620.
  Pyruvate <=> Acetyl-CoA. 2 Reduced ferredoxin + Acetyl-CoA + CO2 + 2 H+ <=> 2 Oxidized ferredoxin + Pyruvate + CoA (R01196, EC 1.2.7.1). Catalysed by pyruvate-ferredoxin/flavodoxin oxidoreductase: M395_05810.
  Dimethylallyl diphosphate <=> tRNA containing 6-isopentenyladenosine. Dimethylallyl diphosphate + tRNA adenine <=> Diphosphate + tRNA containing 6-isopentenyladenosine (R01122, EC 2.5.1.75). Catalysed by tRNA dimethylallyltransferase: M395_10165.
  Menaquinone <=> Menaquinol. Menaquinone + H+ + NADH <=> Menaquinol + NAD+ (R02964, EC 1.6.5.2). Catalysed by NAD(P)H dehydrogenase (quinone): M395_12575.
  Phylloquinol <=> Phylloquinone. Phylloquinone + NADH + H+ <=> Phylloquinol + NAD+ (R03816, EC 1.6.5.2). Catalysed by NAD(P)H dehydrogenase (quinone): M395_12575.
  (S)-2-Acetolactate <=> (R)-Acetoin. (S)-2-Acetolactate <=> (R)-Acetoin + CO2 (R02948, EC 4.1.1.5). Catalysed by acetolactate decarboxylase: M395_05050.
  L-Valine <=> 3-Methyl-2-oxobutanoic acid. L-Valine + Pyruvate <=> 3-Methyl-2-oxobutanoic acid + L-Alanine (R01215, EC 2.6.1.66). Catalysed by alanine-synthesizing transaminase: M395_07385.
  2-Oxoglutarate <=> Succinyl-CoA. 2-Oxoglutarate + CoA + NAD+ <=> Succinyl-CoA + CO2 + NADH + H+ (R08549, EC 1.2.1.105). Catalysed by dihydrolipoyl dehydrogenase: M395_07625.
  L-Glutamate <=> L-Glutamyl 5-phosphate. ATP + L-Glutamate <=> ADP + L-Glutamyl 5-phosphate (R00239, EC 2.7.2.11). Catalysed by glutamate 5-kinase: M395_12490.
  3-Phospho-D-glycerate <=> 3-Phospho-D-glyceroyl phosphate. ATP + 3-Phospho-D-glycerate <=> ADP + 3-Phospho-D-glyceroyl phosphate (R01512, EC 2.7.2.3). Catalysed by phosphoglycerate kinase: M395_03795.
  3-Phospho-D-glycerate <=> 3-Phosphonooxypyruvate. 3-Phospho-D-glycerate + NAD+ <=> 3-Phosphonooxypyruvate + NADH + H+ (R01513, EC 1.1.1.95). Catalysed by D-3-phosphoglycerate dehydrogenase / 2-oxoglutarate reductase: M395_10955.
  L-Serine <=> Pyruvate. L-Serine <=> Pyruvate + Ammonia (R00220, EC 4.3.1.17). Catalysed by L-serine dehydratase: M395_11390, M395_11395.
  L-Cystathionine <=> L-Homocysteine. L-Cystathionine + H2O <=> L-Homocysteine + Ammonia + Pyruvate (R01286, EC 4.4.1.13). Catalysed by cysteine-S-conjugate beta-lyase: M395_02230; cysteine-S-conjugate beta-lyase: M395_06825, M395_10350.
  2-Oxo-5-methylthiopentanoic acid <=> Homomethionine. 2-Oxo-5-methylthiopentanoic acid + L-Amino acid <=> Homomethionine + 2-Oxo acid (R08622, EC 2.6.1.-). Catalysed by branched-chain amino acid aminotransferase: M395_07955.
  D-Glycerate <=> 2-Phospho-D-glycerate. D-Glycerate + ATP <=> 2-Phospho-D-glycerate + ADP (R08572, EC 2.7.1.165). Catalysed by glycerate 2-kinase: M395_03135, M395_12845.
  2-Phospho-D-glycerate <=> Phosphoenolpyruvate. 2-Phospho-D-glycerate <=> Phosphoenolpyruvate + H2O (R00658, EC 4.2.1.11). Catalysed by enolase 1/2/3: eno (M395_03805).
  2-Phospho-D-glycerate <=> 3-Phospho-D-glycerate (R01518, EC 5.4.2.11). Catalysed by 2,3-bisphosphoglycerate-dependent phosphoglycerate mutase: M395_00250, M395_06095.
  Ammonia <=> Carbamoyl phosphate. ATP + Ammonia + HCO3- <=> ADP + Carbamoyl phosphate + H2O (R00150, EC 2.7.2.2). Catalysed by carbamate kinase: M395_05510.
  Ammonia <=> L-Glutamine. L-Glutamine + H2O <=> L-Glutamate + Ammonia (R00256, EC 3.5.1.2, 6.3.5.5). Catalysed by glutaminase: M395_08770; carbamoyl-phosphate synthase large subunit: M395_08240; carbamoyl-phosphate synthase small subunit: M395_08235; phosphoribosylformylglycinamidine synthase subunit PurQ / glutaminase: M395_07530.
  L-Proline <=> (S)-1-Pyrroline-5-carboxylate. L-Proline + NAD+ <=> (S)-1-Pyrroline-5-carboxylate + NADH + H+ (R01248, EC 1.5.1.2). Catalysed by pyrroline-5-carboxylate reductase: M395_12385.
  L-Proline <=> (S)-1-Pyrroline-5-carboxylate. L-Proline + NADP+ <=> (S)-1-Pyrroline-5-carboxylate + NADPH + H+ (R01251, EC 1.5.1.2). Catalysed by pyrroline-5-carboxylate reductase: M395_12385.
  ATP + Glycerol <=> ADP + sn-Glycerol 3-phosphate (R00847, EC 2.7.1.30). Catalysed by glycerol kinase: glpK (M395_01750).
  Phosphatidate <=> CDP-diacylglycerol. CTP + Phosphatidate <=> Diphosphate + CDP-diacylglycerol (R01799, EC 2.7.7.41). Catalysed by phosphatidate cytidylyltransferase: M395_05560.
  Phosphatidate <=> 1-Acyl-sn-glycerol 3-phosphate. Phosphatidate + CoA <=> 1-Acyl-sn-glycerol 3-phosphate + Acyl-CoA (R02241, EC 2.3.1.51). Catalysed by 1-acyl-sn-glycerol-3-phosphate acyltransferase: M395_11535.
  1,2-Diacyl-sn-glycerol <=> Phosphatidate. ATP + 1,2-Diacyl-sn-glycerol <=> ADP + Phosphatidate (R02240, EC 2.7.1.107). Catalysed by diacylglycerol kinase (ATP): M395_05945.
  ADP <=> ATP. ATP + NDP <=> ADP + Nucleoside triphosphate (R00331, EC 2.7.4.6). Catalysed by nucleoside-diphosphate kinase: M395_03065.
  L-Glutamate 5-semialdehyde <=> L-Glutamyl 5-phosphate. L-Glutamate 5-semialdehyde + Orthophosphate + NADP+ <=> L-Glutamyl 5-phosphate + NADPH + H+ (R03313, EC 1.2.1.41). Catalysed by glutamate-5-semialdehyde dehydrogenase: proA (M395_12495).
  sn-Glycerol 3-phosphate <=> Glycerone phosphate. sn-Glycerol 3-phosphate + NAD+ <=> Glycerone phosphate + NADH + H+ (R00842, EC 1.1.1.94). Catalysed by glycerol-3-phosphate dehydrogenase (NAD(P)+): M395_04095, M395_10495.
  sn-Glycerol 3-phosphate <=> Glycerone phosphate. sn-Glycerol 3-phosphate + NADP+ <=> Glycerone phosphate + NADPH + H+ (R00844, EC 1.1.1.94). Catalysed by glycerol-3-phosphate dehydrogenase (NAD(P)+): M395_04095, M395_10495.
  sn-Glycerol 3-phosphate <=> Glycerone phosphate. sn-Glycerol 3-phosphate + Oxygen <=> Glycerone phosphate + Hydrogen peroxide (R00846, EC 1.1.3.21). Catalysed by alpha-glycerophosphate oxidase: M395_01755.
  sn-Glycerol 3-phosphate <=> 1-Acyl-sn-glycerol 3-phosphate. Acyl phosphate + sn-Glycerol 3-phosphate <=> 1-Acyl-sn-glycerol 3-phosphate + Orthophosphate (R12241, EC 2.3.1.275). Catalysed by acyl phosphate:glycerol-3-phosphate acyltransferase: M395_07220.
  D-Ribulose 5-phosphate <=> D-Xylulose 5-phosphate (R01529, EC 5.1.3.1). Catalysed by ribulose-phosphate 3-epimerase: M395_12265.
  D-Fructose 6-phosphate <=> D-Fructose 1,6-bisphosphate. ATP + D-Fructose 6-phosphate <=> ADP + D-Fructose 1,6-bisphosphate (R00756, EC 2.7.1.11). Catalysed by 6-phosphofructokinase 1: M395_06665.
  D-Fructose 1,6-bisphosphate <=> Glycerone phosphate + D-Glyceraldehyde 3-phosphate (R01068, EC 4.1.2.13). Catalysed by fructose-bisphosphate aldolase, class II: M395_01670, M395_10075, M395_10140.
  D-Glyceraldehyde 3-phosphate <=> Glycerone phosphate (R01015, EC 5.3.1.1). Catalysed by triosephosphate isomerase (TIM): M395_03800.
  D-Glyceraldehyde 3-phosphate <=> 3-Phospho-D-glyceroyl phosphate. D-Glyceraldehyde 3-phosphate + Orthophosphate + NAD+ <=> 3-Phospho-D-glyceroyl phosphate + NADH + H+ (R01061, EC 1.2.1.12). Catalysed by glyceraldehyde 3-phosphate dehydrogenase (phosphorylating): M395_03790, M395_07985.
  D-Glyceraldehyde 3-phosphate + D-Fructose 6-phosphate <=> D-Erythrose 4-phosphate + D-Xylulose 5-phosphate. D-Fructose 6-phosphate + D-Glyceraldehyde 3-phosphate <=> D-Erythrose 4-phosphate + D-Xylulose 5-phosphate (R01067, EC 2.2.1.1). Catalysed by transketolase: M395_08040.
  D-Glyceraldehyde 3-phosphate + Sedoheptulose 7-phosphate <=> D-Xylulose 5-phosphate + D-Ribose 5-phosphate. Sedoheptulose 7-phosphate + D-Glyceraldehyde 3-phosphate <=> D-Ribose 5-phosphate + D-Xylulose 5-phosphate (R01641, EC 2.2.1.1). Catalysed by transketolase: M395_08040.
  D-Ribose 5-phosphate <=> 5-Phospho-alpha-D-ribose 1-diphosphate. ATP + D-Ribose 5-phosphate <=> AMP + 5-Phospho-alpha-D-ribose 1-diphosphate (R01049, EC 2.7.6.1). Catalysed by ribose-phosphate pyrophosphokinase: M395_02585, M395_12345.
  D-Ribose 5-phosphate <=> D-Ribulose 5-phosphate (R01056, EC 5.3.1.6). Catalysed by ribose 5-phosphate isomerase A: M395_00260.
  D-Fructose 6-phosphate <=> D-Fructose 1,6-bisphosphate. D-Fructose 1,6-bisphosphate + H2O <=> D-Fructose 6-phosphate + Orthophosphate (R00762, EC 3.1.3.11). Catalysed by fructose-1,6-bisphosphatase III: M395_03605.
  2-Oxoadipate <=> Glutaryl-CoA. 2-Oxoadipate + CoA + NAD+ <=> Glutaryl-CoA + CO2 + NADH + H+ (R01933, EC 1.2.1.-). Catalysed by dihydrolipoyl dehydrogenase: M395_07625.
  2,3,4,5-Tetrahydrodipicolinate <=> N-Acetyl-L-2-amino-6-oxopimelate. 2,3,4,5-Tetrahydrodipicolinate + Acetyl-CoA + H2O <=> N-Acetyl-L-2-amino-6-oxopimelate + CoA (R04364, EC 2.3.1.89). Catalysed by tetrahydrodipicolinate N-acetyltransferase: M395_02275.
  L-Arginine <=> L-Citrulline. L-Arginine + H2O <=> L-Citrulline + Ammonia (R00552, EC 3.5.3.6). Catalysed by arginine deiminase: M395_05500.
  Prephenate <=> 3-(4-Hydroxyphenyl)pyruvate. Prephenate + NAD+ <=> 3-(4-Hydroxyphenyl)pyruvate + CO2 + NADH + H+ (R01728, EC 1.3.1.12). Catalysed by prephenate dehydrogenase: M395_06020.
  D-Glucose 1-phosphate <=> alpha-D-Glucose 6-phosphate (R00959, EC 5.4.2.2). Catalysed by phosphoglucomutase: M395_04230.
  alpha-D-Glucose 6-phosphate <=> beta-D-Glucose 6-phosphate (R02739, EC 5.3.1.9). Catalysed by glucose-6-phosphate isomerase: pgi (M395_05130).
  beta-D-Glucose 6-phosphate <=> D-Glucono-1,5-lactone 6-phosphate. beta-D-Glucose 6-phosphate + NADP+ <=> D-Glucono-1,5-lactone 6-phosphate + NADPH + H+ (R02736, EC 1.1.1.363, 1.1.1.49). Catalysed by glucose-6-phosphate 1-dehydrogenase: M395_09375.
  D-Glucono-1,5-lactone 6-phosphate <=> 6-Phospho-D-gluconate. D-Glucono-1,5-lactone 6-phosphate + H2O <=> 6-Phospho-D-gluconate (R02035, EC 3.1.1.31). Catalysed by 6-phosphogluconolactonase: M395_10935.
  6-Phospho-D-gluconate <=> D-Ribulose 5-phosphate. 6-Phospho-D-gluconate + NADP+ <=> D-Ribulose 5-phosphate + CO2 + NADPH + H+ (R01528, EC 1.1.1.44). Catalysed by 6-phosphogluconate dehydrogenase: M395_06690.
  6-Phospho-D-gluconate <=> D-Ribulose 5-phosphate. 6-Phospho-D-gluconate + NAD+ <=> D-Ribulose 5-phosphate + CO2 + NADH + H+ (R10221, EC 1.1.1.343). Catalysed by 6-phosphogluconate dehydrogenase: M395_06690.
  beta-D-Glucose 6-phosphate <=> D-Glucono-1,5-lactone 6-phosphate. beta-D-Glucose 6-phosphate + NAD+ <=> D-Glucono-1,5-lactone 6-phosphate + NADH + H+ (R10907, EC 1.1.1.363). Catalysed by glucose-6-phosphate 1-dehydrogenase: M395_09375.
  alpha-D-Glucose 6-phosphate <=> beta-D-Fructose 6-phosphate (R02740, EC 5.3.1.9). Catalysed by glucose-6-phosphate isomerase: pgi.
  alpha-D-Glucose 6-phosphate <=> D-Fructose 6-phosphate (R13199, EC 5.3.1.9). Catalysed by glucose-6-phosphate isomerase: pgi.
  D-Glucose 1-phosphate <=> D-Glucose 6-phosphate (R08639, EC 5.4.2.2). Catalysed by phosphoglucomutase: M395_04230.
  D-Glucose 6-phosphate <=> D-Glucose. ATP + D-Glucose <=> ADP + D-Glucose 6-phosphate (R00299, EC 2.7.1.2). Catalysed by glucokinase: M395_05430.
  D-Gluconic acid <=> 6-Phospho-D-gluconate. ATP + D-Gluconic acid <=> ADP + 6-Phospho-D-gluconate (R01737, EC 2.7.1.12). Catalysed by gluconokinase: M395_12825.
  D-Glucose 6-phosphate <=> D-Fructose 6-phosphate (R00771, EC 5.3.1.9). Catalysed by glucose-6-phosphate isomerase: pgi.
  1D-myo-Inositol 3-phosphate <=> myo-Inositol. 1D-myo-Inositol 3-phosphate + H2O <=> myo-Inositol + Orthophosphate (R01187, EC 3.1.3.25). Catalysed by myo-inositol-1(or 4)-monophosphatase: M395_07635.
  Starch <=> Maltose + Dextrin. Starch <=> Dextrin + Maltose (R02112, EC 3.2.1.133). Catalysed by cyclomaltodextrinase / maltogenic alpha-amylase / neopullulanase: M395_08645.
  Maltodextrin <=> Maltose. Maltodextrin + H2O <=> Maltose (R11262, EC 3.2.1.133). Catalysed by cyclomaltodextrinase / maltogenic alpha-amylase / neopullulanase: M395_08645.
  Aminofructose 6-phosphate <=> Iminoerythrose 4-phosphate. Aminofructose 6-phosphate + D-Ribose 5-phosphate <=> Iminoerythrose 4-phosphate + Sedoheptulose 7-phosphate (R06590, EC 2.2.1.1). Catalysed by transketolase: M395_08040.
  AMP <=> ADP. ATP + AMP <=> 2 ADP (R00127, EC 2.7.4.3). Catalysed by adenylate kinase: M395_00395.
  IMP <=> 1-(5'-Phosphoribosyl)-5-formamido-4-imidazolecarboxamide. IMP + H2O <=> 1-(5'-Phosphoribosyl)-5-formamido-4-imidazolecarboxamide (R01127, EC 3.5.4.10). Catalysed by phosphoribosylaminoimidazolecarboxamide formyltransferase / IMP cyclohydrolase: purH (M395_07555).
  IMP <=> Xanthosine 5'-phosphate. IMP + NAD+ + H2O <=> Xanthosine 5'-phosphate + NADH + H+ (R01130, EC 1.1.1.205). Catalysed by IMP dehydrogenase: M395_13070.
  Xanthosine 5'-phosphate <=> Xanthine. Xanthosine 5'-phosphate + Diphosphate <=> Xanthine + 5-Phospho-alpha-D-ribose 1-diphosphate (R02142, EC 2.4.2.8). Catalysed by hypoxanthine phosphoribosyltransferase: M395_12180.
  Xanthosine <=> Xanthine. Xanthosine + Orthophosphate <=> Xanthine + alpha-D-Ribose 1-phosphate (R02297, EC 2.4.2.1). Catalysed by purine-nucleoside phosphorylase: M395_00235; purine-nucleoside phosphorylase: M395_00240.
  L-Asparagine <=> L-Aspartate. L-Asparagine + H2O <=> L-Aspartate + Ammonia (R00485, EC 3.5.1.1). Catalysed by L-asparaginase: M395_10275.
  L-Asparagine <=> L-Aspartate. ATP + L-Aspartate + L-Glutamine + H2O <=> AMP + Diphosphate + L-Asparagine + L-Glutamate (R00578, EC 6.3.5.4). Catalysed by asparagine synthase (glutamine-hydrolysing): M395_05375.
  (S)-Lactate <=> Pyruvate. (S)-Lactate + NAD+ <=> Pyruvate + NADH + H+ (R00703, EC 1.1.1.27). Catalysed by L-lactate dehydrogenase: ldh (M395_08375), ldh (M395_12220).
  Ethanol <=> Acetaldehyde. Ethanol + NAD+ <=> Acetaldehyde + NADH + H+ (R00754, EC 1.1.1.1). Catalysed by S-(hydroxymethyl)glutathione dehydrogenase / alcohol dehydrogenase: M395_01510; acetaldehyde dehydrogenase / alcohol dehydrogenase: M395_01125.
  5-Phosphoribosylamine <=> 5-Phospho-alpha-D-ribose 1-diphosphate. 5-Phosphoribosylamine + Diphosphate + L-Glutamate <=> L-Glutamine + 5-Phospho-alpha-D-ribose 1-diphosphate + H2O (R01072, EC 2.4.2.14). Catalysed by amidophosphoribosyltransferase: M395_07540.
  L-Leucine <=> 4-Methyl-2-oxopentanoate. L-Leucine + 2-Oxoglutarate <=> 4-Methyl-2-oxopentanoate + L-Glutamate (R01090, EC 2.6.1.42). Catalysed by branched-chain amino acid aminotransferase: M395_07955.
  alpha-D-Glucose <=> beta-D-Glucose (R01602, EC 5.1.3.3). Catalysed by aldose 1-epimerase: M395_01945, M395_02095, M395_02325.
  beta-D-Glucose <=> beta-D-Glucose 6-phosphate. ATP + beta-D-Glucose <=> ADP + beta-D-Glucose 6-phosphate (R01600, EC 2.7.1.2). Catalysed by glucokinase: M395_05430.
  Apo-[acyl-carrier protein] <=> Acyl-carrier protein. CoA + Apo-[acyl-carrier protein] <=> Adenosine 3',5'-bisphosphate + Acyl-carrier protein (R01625, EC 2.7.8.7). Catalysed by holo-[acyl-carrier protein] synthase: M395_01015.
  alpha-D-Glucose <=> alpha-D-Glucose 6-phosphate. ATP + alpha-D-Glucose <=> ADP + alpha-D-Glucose 6-phosphate (R01786, EC 2.7.1.2). Catalysed by glucokinase: M395_05430.
  Prunasin <=> Mandelonitrile. Prunasin + H2O <=> Mandelonitrile + D-Glucose (R02558, EC 3.2.1.21). Catalysed by beta-glucosidase: M395_03035, M395_04945.
  Prunasin <=> Amygdalin. Prunasin + D-Glucose <=> Amygdalin + H2O (R02985, EC 3.2.1.21). Catalysed by beta-glucosidase: M395_03035, M395_04945.
  5-Phosphoribosylamine <=> 5'-Phosphoribosylglycinamide. ATP + 5-Phosphoribosylamine + Glycine <=> ADP + Orthophosphate + 5'-Phosphoribosylglycinamide (R04144, EC 6.3.4.13). Catalysed by phosphoribosylamine---glycine ligase: M395_07560.
  5'-Phosphoribosylglycinamide <=> 5'-Phosphoribosyl-N-formylglycinamide. 10-Formyltetrahydrofolate + 5'-Phosphoribosylglycinamide <=> Tetrahydrofolate + 5'-Phosphoribosyl-N-formylglycinamide (R04325, EC 2.1.2.2). Catalysed by phosphoribosylglycinamide formyltransferase 1: M395_07550.
  5'-Phosphoribosyl-N-formylglycinamide <=> 2-(Formamido)-N1-(5'-phosphoribosyl)acetamidine. ATP + 5'-Phosphoribosyl-N-formylglycinamide + L-Glutamine + H2O <=> ADP + Orthophosphate + 2-(Formamido)-N1-(5'-phosphoribosyl)acetamidine + L-Glutamate (R04463, EC 6.3.5.3). Catalysed by phosphoribosylformylglycinamidine synthase subunit PurS: M395_07525; phosphoribosylformylglycinamidine synthase subunit PurQ / glutaminase: M395_07530; phosphoribosylformylglycinamidine synthase subunit PurL: M395_07535.
  2-(Formamido)-N1-(5'-phosphoribosyl)acetamidine <=> Aminoimidazole ribotide. ATP + 2-(Formamido)-N1-(5'-phosphoribosyl)acetamidine <=> ADP + Orthophosphate + Aminoimidazole ribotide (R04208, EC 6.3.3.1). Catalysed by phosphoribosylformylglycinamidine cyclo-ligase: M395_07545.
  Aminoimidazole ribotide <=> 5-Carboxyamino-1-(5-phospho-D-ribosyl)imidazole. ATP + Aminoimidazole ribotide + HCO3- <=> ADP + Orthophosphate + 5-Carboxyamino-1-(5-phospho-D-ribosyl)imidazole (R07404, EC 6.3.4.18). Catalysed by 5-(carboxyamino)imidazole ribonucleotide synthase: M395_07505.
  5-Carboxyamino-1-(5-phospho-D-ribosyl)imidazole <=> 1-(5-Phospho-D-ribosyl)-5-amino-4-imidazolecarboxylate (R07405, EC 5.4.99.18). Catalysed by 5-(carboxyamino)imidazole ribonucleotide mutase: M395_07500.
  1-(5-Phospho-D-ribosyl)-5-amino-4-imidazolecarboxylate <=> 1-(5'-Phosphoribosyl)-5-amino-4-(N-succinocarboxamide)-imidazole. ATP + 1-(5-Phospho-D-ribosyl)-5-amino-4-imidazolecarboxylate + L-Aspartate <=> ADP + Orthophosphate + 1-(5'-Phosphoribosyl)-5-amino-4-(N-succinocarboxamide)-imidazole (R04591, EC 6.3.2.6). Catalysed by phosphoribosylaminoimidazole-succinocarboxamide synthase: M395_07520.
  1-(5'-Phosphoribosyl)-5-amino-4-(N-succinocarboxamide)-imidazole <=> 1-(5'-Phosphoribosyl)-5-amino-4-imidazolecarboxamide. 1-(5'-Phosphoribosyl)-5-amino-4-(N-succinocarboxamide)-imidazole <=> Fumarate + 1-(5'-Phosphoribosyl)-5-amino-4-imidazolecarboxamide (R04559, EC 4.3.2.2). Catalysed by adenylosuccinate lyase: M395_07510.
  1-(5'-Phosphoribosyl)-5-amino-4-imidazolecarboxamide <=> 1-(5'-Phosphoribosyl)-5-formamido-4-imidazolecarboxamide. 10-Formyltetrahydrofolate + 1-(5'-Phosphoribosyl)-5-amino-4-imidazolecarboxamide <=> Tetrahydrofolate + 1-(5'-Phosphoribosyl)-5-formamido-4-imidazolecarboxamide (R04560, EC 2.1.2.3). Catalysed by phosphoribosylaminoimidazolecarboxamide formyltransferase / IMP cyclohydrolase: purH.
  N6-Acetyl-LL-2,6-diaminoheptanedioate <=> N-Acetyl-L-2-amino-6-oxopimelate. N6-Acetyl-LL-2,6-diaminoheptanedioate + 2-Oxoglutarate <=> N-Acetyl-L-2-amino-6-oxopimelate + L-Glutamate (R04467, EC 2.6.1.-). Catalysed by aminotransferase: M395_02295.
  Links Sinigrin and Sinigrin-6-phosphate. Sinigrin + Protein N(pi)-phospho-L-histidine <=> Sinigrin-6-phosphate + Protein histidine (R13791, EC 2.7.1.-). Catalysed by beta-glucoside PTS system EIICBA component: M395_02105, M395_04205.
  UDP-glucose <=> D-Glucose 1-phosphate. UTP + D-Glucose 1-phosphate <=> Diphosphate + UDP-glucose (R00289, EC 2.7.7.9). Catalysed by UTP--glucose-1-phosphate uridylyltransferase: M395_04100, M395_10490.
  D-Fructose <=> D-Fructose 6-phosphate. ATP + D-Fructose <=> ADP + D-Fructose 6-phosphate (R00760, EC 2.7.1.4). Catalysed by fructokinase: M395_11860.
  Sucrose <=> D-Fructose. Sucrose + H2O <=> D-Fructose + D-Glucose (R00801, EC 3.2.1.20, 3.2.1.26). Catalysed by alpha-glucosidase: M395_08490; beta-fructofuranosidase: M395_04865.
  Enzyme N6-(dihydrolipoyl)lysine + NAD+ <=> Enzyme N6-(lipoyl)lysine + NADH + H+ (R07618, EC 1.8.1.4). Catalysed by dihydrolipoyl dehydrogenase: M395_07625.
  Sinigrin-6-phosphate + H2O <=> Allyl isothiocyanate + Sulfate + D-Glucose 6-phosphate (R13792, EC 3.2.1.86). Catalysed by 6-phospho-beta-glucosidase: M395_02930, M395_03045, M395_04220, M395_04960, M395_10695.

## Other genes on the map
  M395_00480: phosphate acyltransferase [K03621; EC 2.3.1.274]

This pathway is Biosynthesis of secondary metabolites - Enterococcus faecium T110.
KEGG pathway eft01110
Class: Pathway map

## Modules complete in this genome
  Cysteine biosynthesis, serine => cysteine (M00021)
  C10-C20 isoprenoid biosynthesis, bacteria (M00364)
  dTDP-L-Rha biosynthesis, Glc-1P => dTDP-L-Rha (M00793)
